Cell Envelope Biosynthesis in Achromobacter xylosoxidans
Subsystem of Achromobacter xylosoxidans GCA_001299295.1 (cristalzucsd/Achromobacter_xylosoxidans), a genome-scale metabolic model of Achromobacter xylosoxidans. It holds 113 reactions and 67 genes.
The model file names no subsystems; reactions are grouped by the subsystem or pathway that their identifiers have in BiGG, VMH, KEGG or MetaCyc, so a group may be only a fragment of its pathway.

1. Phosphoglucosamine mutase, EC 5.4.2.10
   D-Glucosamine 1-phosphate <-> D-Glucosamine 6-phosphate  (cytoplasm)
   Genes: G_CUJ02239__46__1
   Rhea 23427, 23425; KEGG R02060; MetaNetX MNXR102526

2. UTP-glucose-1-phosphate uridylyltransferase (irreversible), EC 2.7.7.9, 2.7.7.64
   H+ + UTP + D-Glucose 1-phosphate -> Diphosphate + UDPglucose  (cytoplasm)
   Genes: G_CUI59186__46__1
   Rhea 19889, 19892; KEGG R00289; MetaNetX MNXR143121

3. UDPglucose 6-dehydrogenase, EC 1.1.1.22
   2 NAD+ + UDPglucose + H2O -> 3 H+ + 2 NADH + UDP-D-glucuronate  (cytoplasm)
   Genes: G_CUJ36740__46__1 or G_CUI41991__46__1
   Rhea 23598, 23599; KEGG R00286; MetaNetX MNXR141783

4. Undecaprenyl-phosphate glucose phosphotransferase
   UDPglucose + Undecaprenyl phosphate <-> Undecaprenol-diphosphate-glucose + UMP  (cytoplasm)
   Genes: G_CUJ70214__46__1

5. Glucosamine-1-phosphate N-acetyltransferase, EC 2.3.1.4, 2.3.1.157
   D-Glucosamine 1-phosphate + Acetyl-CoA -> H+ + N-Acetyl-D-glucosamine 1-phosphate + CoA  (cytoplasm)
   Genes: G_CUJ36792__46__1
   MetaNetX MNXR99841

6. UDP-N-acetylglucosamine diphosphorylase, EC 2.7.7.23
   H+ + N-Acetyl-D-glucosamine 1-phosphate + UTP -> Diphosphate + UDP-N-acetyl-D-glucosamine  (cytoplasm)
   Genes: G_CUJ36792__46__1
   MetaNetX MNXR105033

7. UDP-N-acetylglucosamine 1-carboxyvinyltransferase, EC 2.5.1.7
   Phosphoenolpyruvate + UDP-N-acetyl-D-glucosamine -> Phosphate + UDP-N-acetyl-3-O-(1-carboxyvinyl)-D-glucosamine  (cytoplasm)
   Genes: G_CUJ13702__46__1 or G_CUJ37798__46__1
   Rhea 18681, 18682; KEGG R00660; MetaNetX MNXR105032

8. UDP-N-acetylenolpyruvoylglucosamine reductase, EC 1.3.1.98
   H+ + UDP-N-acetyl-3-O-(1-carboxyvinyl)-D-glucosamine + NADPH -> UDP-N-acetylmuramate + NADP+  (cytoplasm)
   Genes: G_CUI60173__46__1
   Rhea 12251, 12250; KEGG R03192; MetaNetX MNXR141027

9. UDP-N-acetylmuramoyl-L-alanine synthetase, EC 6.3.2.8
   UDP-N-acetylmuramate + ATP + L-Alanine -> H+ + ADP + Phosphate + UDP-N-acetylmuramoyl-L-alanine  (cytoplasm)
   Genes: G_CUJ77471__46__1
   Rhea 23372, 23374; KEGG R03193; MetaNetX MNXR141024

10. UDP-N-acetylmuramoyl-L-alanyl-D-glutamate synthetase, EC 6.3.2.9
   ATP + UDP-N-acetylmuramoyl-L-alanine + D-Glutamate -> H+ + ADP + Phosphate + UDP-N-acetylmuramoyl-L-alanyl-D-glutamate  (cytoplasm)
   Genes: G_CUJ77454__46__1
   Rhea 16430, 16429; KEGG R02783; MetaNetX MNXR105038

11. UDP-N-acetylmuramoyl-L-alanyl-D-glutamyl-meso-2,6-diaminopimelate synthetase, EC 6.3.2.13
   ATP + Meso-2,6-Diaminoheptanedioate + UDP-N-acetylmuramoyl-L-alanyl-D-glutamate -> H+ + ADP + Phosphate + UDP-N-acetylmuramoyl-L-alanyl-D-gamma-glutamyl-meso-2,6-diaminopimelate  (cytoplasm)
   Genes: G_CUJ77442__46__1
   MetaNetX MNXR105013

12. UDP-N-acetylmuramoyl-L-alanyl-D-glutamyl-meso-2,6-diaminopimeloyl-D-alanyl-D-alanine synthetase, EC 6.3.2.10
   ATP + UDP-N-acetylmuramoyl-L-alanyl-D-gamma-glutamyl-meso-2,6-diaminopimelate + D-Alanyl-D-alanine -> H+ + ADP + Phosphate + UDP-N-acetylmuramoyl-L-alanyl-D-glutamyl-meso-2,6-diaminopimeloyl-D-alanyl-D-alanine  (cytoplasm)
   Genes: G_CUJ77442__46__1
   MetaNetX MNXR105094

13. Phospho-N-acetylmuramoyl-pentapeptide-transferase (meso-2,6-diaminopimelate), EC 2.7.8.13
   UDP-N-acetylmuramoyl-L-alanyl-D-glutamyl-meso-2,6-diaminopimeloyl-D-alanyl-D-alanine + Undecaprenyl phosphate -> UMP + Undecaprenyl-diphospho-N-acetylmuramoyl-L-alanyl-D-glutamyl-meso-2,6-diaminopimeloyl-D-alanyl-D-alanine  (cytoplasm)
   Genes: G_CUJ77448__46__1
   MetaNetX MNXR102373

14. UDP-N-acetylglucosamine-N-acetylmuramyl-(pentapeptide)pyrophosphoryl-undecaprenol N-acetylglucosamine transferase, EC 2.4.1.227
   Undecaprenyl-diphospho-N-acetylmuramoyl-L-alanyl-D-glutamyl-meso-2,6-diaminopimeloyl-D-alanyl-D-alanine + UDP-N-acetyl-D-glucosamine -> H+ + Undecaprenyl-diphospho-N-acetylmuramoyl-(N-acetylglucosamine)-L-ala-D-glu-meso-2,6-diaminopimeloyl-D-ala-D-ala + UDP  (cytoplasm)
   Genes: G_CUJ77465__46__1
   Rhea 31228, 31227; KEGG R05032, R06174; MetaNetX MNXR139325

15. UDP-N-acetylglucosamine 2-epimerase, EC 5.1.3.14
   UDP-N-acetyl-D-glucosamine <-> UDP-N-acetyl-D-mannosamine  (cytoplasm)
   Genes: G_CUI75203__46__1
   Rhea 17214, 17215; KEGG R00420; MetaNetX MNXR141025

16. UDP-N-acetyl-D-mannosamine oxidoreductase, EC 1.1.1.336
   2 NAD+ + UDP-N-acetyl-D-mannosamine + H2O -> 3 H+ + UDP-N-acetyl-D-mannosaminouronate + 2 NADH  (cytoplasm)
   Genes: G_CUI87527__46__1
   Rhea 25782, 25780; KEGG R03317; MetaNetX MNXR141283

17. UDP-N-acetylglucosamine:undecaprenylphosphate N-acetylglucosamine -1-phosphate transferase
   UDP-N-acetyl-D-glucosamine + Undecaprenyl phosphate -> UMP + Undecaprenyl diphospho N-acetyl-glucosamine  (cytoplasm)
   Genes: G_CUI87500__46__1
   MetaNetX MNXR95251

18. Mannose-1-phosphate guanylyltransferase (GDP), EC 2.7.7.22
   H+ + D-Mannose 1-phosphate + GDP -> Phosphate + GDP-D-mannose  (cytoplasm)
   Genes: G_CUJ70194__46__1
   Rhea 12906, 12908; KEGG R00883; MetaNetX MNXR101376

19. GDP-D-mannose dehydratase, EC 4.2.1.47
   GDP-D-mannose -> H2O + GDP-4-dehydro-6-deoxy-D-mannose  (cytoplasm)
   Genes: G_CUJ70175__46__1
   Rhea 23823, 23822; KEGG R00888; MetaNetX MNXR100377

20. GDP-4-dehydro-6-deoxy-D-mannose epimerase, EC 5
   GDP-4-dehydro-6-deoxy-D-mannose -> GDP-4-oxo-L-fucose  (cytoplasm)
   Genes: G_CUJ70163__46__1
   MetaNetX MNXR100087

21. GDP-4-oxo-L-fucose reductase, EC 1.1.1.271
   H+ + GDP-4-oxo-L-fucose + NADPH -> NADP+ + GDP-L-fucose  (cytoplasm)
   Genes: G_CUJ70163__46__1
   MetaNetX MNXR100393

22. GDP-mannose mannosyl hydrolase
   GDP-D-mannose + H2O -> H+ + GDP + D-Mannose  (cytoplasm)
   Genes: G_CUJ70205__46__1
   Rhea 28102, 28104; MetaNetX MNXR100091

23. Myo-inositol 1-phosphatase, EC 3.1.3.25
   1D-myo-Inositol 1-phosphate + H2O -> Phosphate + Myo-Inositol  (cytoplasm)
   Genes: G_CUJ77606__46__1 or G_CUJ75336__46__1
   Rhea 27670, 27671; KEGG R01185; MetaNetX MNXR101570

24. Fatty-acid-CoA ligase (hexadecanoate transport via vectoral Co-A coupling)
   Hexadecanoate (n-C16:0) [periplasm] + H+ [periplasm] + ATP [cytoplasm] + CoA [cytoplasm] -> H+ [cytoplasm] + Diphosphate [cytoplasm] + Palmitoyl-CoA (n-C16:0CoA) [cytoplasm] + AMP [cytoplasm]
   Genes: G_CUJ77602__46__1 or G_CUI54148__46__1 or G_CUI57630__46__1 or G_CUJ63317__46__1 or G_CUJ63541__46__1 or G_CUI32935__46__1 or G_CUI36867__46__1 or G_CUJ08288__46__1 or G_CUJ19440__46__1 or G_CUJ30891__46__1 or G_CUJ70931__46__1 or G_CUJ69935__46__1 or G_CUJ78228__46__1 or G_CUJ78228__46__1 or G_CUJ01250__46__1 or G_CUJ47916__46__1 or G_CUJ58326__46__1
   Rhea 51716, 51719; MetaNetX MNXR99155

25. Fatty-acid-CoA thioesterase (hexadecanoate), EC 3.1.2.22, 3.1.2.2
   Palmitoyl-CoA (n-C16:0CoA) + H2O -> H+ + Hexadecanoate (n-C16:0) + CoA  (cytoplasm)
   Genes: G_CUJ66271__46__1
   Rhea 16648, 16645; KEGG R01274; MetaNetX MNXR99131

26. Acyl-[acyl-carrier-protein] synthetase  (n-C16:0), EC 6.2.1.20
   ATP + Hexadecanoate (n-C16:0) + Acyl carrier protein -> Diphosphate + AMP + Palmitoyl-ACP (n-C16:0ACP)  (cytoplasm)
   Genes: G_CUI70850__46__1
   MetaNetX MNXR95142

27. 3-oxoacyl-[acyl-carrier-protein] synthase (n-C18:0), EC 2.3.1.41
   H+ + Malonyl-[acyl-carrier protein] + Palmitoyl-ACP (n-C16:0ACP) -> 3-Oxooctadecanoyl-[acyl-carrier protein] + CO2 + Acyl carrier protein  (cytoplasm)
   Genes: G_CUJ73235__46__1 or G_CUJ73273__46__1 or G_CUJ55891__46__1
   MetaNetX MNXR94961

28. 3-oxoacyl-[acyl-carrier-protein] reductase (n-C18:0), EC 1.1.1.100
   H+ + NADPH + 3-Oxooctadecanoyl-[acyl-carrier protein] <-> (R)-3-Hydroxyoctadecanoyl-[acyl-carrier protein] + NADP+  (cytoplasm)
   Genes: G_CUI70816__46__1 or G_CUJ73251__46__1
   MetaNetX MNXR94948

29. 3-hydroxyacyl-[acyl-carrier-protein] dehydratase (n-C18:0), EC 4.2.1.61, 4.2.1.-, 2.3.1.-
   (R)-3-Hydroxyoctadecanoyl-[acyl-carrier protein] -> Trans-octadec-2-enoyl-[acyl-carrier protein] + H2O  (cytoplasm)
   Genes: G_CUI48007__46__1
   KEGG R07764; MetaNetX MNXR94883

30. Enoyl-[acyl-carrier-protein] reductase (NADH) (n-C18:0), EC 1.3.1.9
   H+ + Trans-octadec-2-enoyl-[acyl-carrier protein] + NADH -> NAD+ + Octadecanoyl-ACP (n-C18:0ACP)  (cytoplasm)
   Genes: G_CUJ51000__46__1 or G_CUI43915__46__1 or G_CUI98960__46__1
   MetaNetX MNXR97859

31. Enoyl-[acyl-carrier-protein] reductase (NADPH) (n-C18:0), EC 1.3.1.10
   H+ + Trans-octadec-2-enoyl-[acyl-carrier protein] + NADPH -> NADP+ + Octadecanoyl-ACP (n-C18:0ACP)  (cytoplasm)
   Genes: G_CUJ78102__46__1 or G_CUI98932__46__1
   MetaNetX MNXR97860

32. Acyl-[acyl-carrier-protein] synthetase (n-C14:0), EC 6.2.1.20
   ATP + Tetradecanoate (n-C14:0) + Acyl carrier protein -> Diphosphate + AMP + Myristoyl-ACP (n-C14:0ACP)  (cytoplasm)
   Genes: G_CUI70850__46__1
   MetaNetX MNXR95138

33. 3-oxoacyl-[acyl-carrier-protein] synthase (n-C16:0), EC 2.3.1.86
   H+ + Malonyl-[acyl-carrier protein] + Myristoyl-ACP (n-C14:0ACP) -> 3-Oxohexadecanoyl-[acyl-carrier protein] + CO2 + Acyl carrier protein  (cytoplasm)
   Genes: G_CUI70872__46__1
   MetaNetX MNXR94959

34. 3-oxoacyl-[acyl-carrier-protein] reductase (n-C16:0), EC 2.3.1.86, 2.3.1.-, 2.3.1.85, 1.1.1.100
   H+ + NADPH + 3-Oxohexadecanoyl-[acyl-carrier protein] <-> NADP+ + R-3-hydroxypalmitoyl-[acyl-carrier protein]  (cytoplasm)
   Genes: G_CUI70816__46__1
   KEGG R04543; MetaNetX MNXR94946

35. 3-hydroxyacyl-[acyl-carrier-protein] dehydratase (n-C16:0), EC 2.3.1.85, 2.3.1.86, 4.2.1.61, 4.2.1.59, 2.3.1.-
   R-3-hydroxypalmitoyl-[acyl-carrier protein] -> Trans-Hexadec-2-enoyl-[acyl-carrier protein] + H2O  (cytoplasm)
   Genes: G_CUJ73263__46__1 or G_CUI48007__46__1
   KEGG R04544; MetaNetX MNXR94881

36. Enoyl-[acyl-carrier-protein] reductase (NADPH) (n-C16:0), EC 1.3.1.10
   H+ + Trans-Hexadec-2-enoyl-[acyl-carrier protein] + NADPH -> NADP+ + Palmitoyl-ACP (n-C16:0ACP)  (cytoplasm)
   Genes: G_CUI98960__46__1
   MetaNetX MNXR97856

37. Enoyl-[acyl-carrier-protein] reductase (NADH) (n-C16:0), EC 1.3.1.9
   H+ + Trans-Hexadec-2-enoyl-[acyl-carrier protein] + NADH -> NAD+ + Palmitoyl-ACP (n-C16:0ACP)  (cytoplasm)
   Genes: G_CUJ51000__46__1 or G_CUI43915__46__1 or G_CUI98960__46__1
   MetaNetX MNXR97855

38. Acyl-[acyl-carrier-protein] synthetase  (n-C14:1), EC 6.2.1.20
   ATP + Tetradecenoate (n-C14:1) + Acyl carrier protein -> Cis-tetradec-7-enoyl-[acyl-carrier protein] (n-C14:1) + Diphosphate + AMP  (cytoplasm)
   Genes: G_CUI70850__46__1
   MetaNetX MNXR95141

39. 3-oxoacyl-[acyl-carrier-protein] synthase (n-C16:1), EC 2.3.1.41
   H+ + Cis-tetradec-7-enoyl-[acyl-carrier protein] (n-C14:1) + Malonyl-[acyl-carrier protein] -> 3-oxo-cis-palm-9-eoyl-[acyl-carrier protein] + CO2 + Acyl carrier protein  (cytoplasm)
   Genes: G_CUJ73235__46__1 or G_CUJ73273__46__1 or G_CUJ55891__46__1
   MetaNetX MNXR94960

40. 3-oxoacyl-[acyl-carrier-protein] reductase (n-C16:1), EC 1.1.1.100
   H+ + 3-oxo-cis-palm-9-eoyl-[acyl-carrier protein] + NADPH -> (R)-3-hydroxy-cis-palm-9-eoyl-[acyl-carrier protein] + NADP+  (cytoplasm)
   Genes: G_CUI70816__46__1 or G_CUJ73251__46__1
   MetaNetX MNXR94947

41. 3-hydroxyacyl-[acyl-carrier-protein] dehydratase (n-C16:1), EC 4.2.1.61
   (R)-3-hydroxy-cis-palm-9-eoyl-[acyl-carrier protein] -> Trans-3-cis-9-palmitoleoyl-[acyl-carrier protein] + H2O  (cytoplasm)
   Genes: G_CUI48007__46__1
   MetaNetX MNXR94882

42. Enoyl-[acyl-carrier-protein] reductase (NADH) (n-C16:1), EC 1.3.1.9
   H+ + Trans-3-cis-9-palmitoleoyl-[acyl-carrier protein] + NADH -> NAD+ + Cis-hexadec-9-enoyl-[acyl-carrier protein] (n-C16:1)  (cytoplasm)
   Genes: G_CUJ51000__46__1 or G_CUI43915__46__1 or G_CUI98960__46__1
   MetaNetX MNXR97857

43. 3-oxoacyl-[acyl-carrier-protein] synthase (n-C18:1), EC 2.3.1.179
   H+ + Cis-hexadec-9-enoyl-[acyl-carrier protein] (n-C16:1) + Malonyl-[acyl-carrier protein] -> 3-oxo-cis-vacc-11-enoyl-[acyl-carrier protein] + CO2 + Acyl carrier protein  (cytoplasm)
   Genes: G_CUI70872__46__1 or G_CUI28246__46__1
   MetaNetX MNXR94962

44. 3-oxoacyl-[acyl-carrier-protein] reductase (n-C18:1), EC 1.1.1.100
   H+ + 3-oxo-cis-vacc-11-enoyl-[acyl-carrier protein] + NADPH -> NADP+ + (R)-3-hydroxy-cis-vacc-11-enoyl-[acyl-carrier protein]  (cytoplasm)
   Genes: G_CUI70816__46__1 or G_CUJ73251__46__1
   MetaNetX MNXR94949

45. 3-hydroxyacyl-[acyl-carrier-protein] dehydratase (n-C18:1), EC 4.2.1.61
   (R)-3-hydroxy-cis-vacc-11-enoyl-[acyl-carrier protein] -> Trans-3-cis-11-vacceoyl-[acyl-carrier protein] + H2O  (cytoplasm)
   Genes: G_CUI48007__46__1
   MetaNetX MNXR94884

46. Enoyl-[acyl-carrier-protein] reductase (NADH) (n-C18:1), EC 1.3.1.9
   H+ + Trans-3-cis-11-vacceoyl-[acyl-carrier protein] + NADH -> NAD+ + Cis-octadec-11-enoyl-[acyl-carrier protein] (n-C18:1)  (cytoplasm)
   Genes: G_CUJ51000__46__1 or G_CUI43915__46__1 or G_CUI98960__46__1
   MetaNetX MNXR97861

47. Enoyl-[acyl-carrier-protein] reductase (NADPH) (n-C18:1), EC 1.3.1.10
   H+ + Trans-3-cis-11-vacceoyl-[acyl-carrier protein] + NADPH -> NADP+ + Cis-octadec-11-enoyl-[acyl-carrier protein] (n-C18:1)  (cytoplasm)
   Genes: G_CUI98960__46__1
   MetaNetX MNXR97862

48. Acyl-[acyl-carrier-protein] synthetase  (n-C16:1)
   Hexadecenoate (n-C16:1) + ATP + Acyl carrier protein -> Cis-hexadec-9-enoyl-[acyl-carrier protein] (n-C16:1) + Diphosphate + AMP  (cytoplasm)
   Genes: G_CUI70850__46__1
   MetaNetX MNXR95143

49. Acyl-[acyl-carrier-protein] synthetase  (n-C18:1)
   Octadecenoate (n-C18:1) + ATP + Acyl carrier protein -> Diphosphate + Cis-octadec-11-enoyl-[acyl-carrier protein] (n-C18:1) + AMP  (cytoplasm)
   Genes: G_CUI70850__46__1
   MetaNetX MNXR95144

50. Acyl-[acyl-carrier-protein] synthetase  (n-C10:0), EC 6.2.1.20
   Decanoate (n-C10:0) + ATP + Acyl carrier protein -> Diphosphate + Decanoyl-ACP (n-C10:0ACP) + AMP  (cytoplasm)
   Genes: G_CUI77007__46__1
   MetaNetX MNXR95147

51. 3-oxoacyl-[acyl-carrier-protein] synthase (n-C12:0), EC 2.3.1.86
   H+ + Decanoyl-ACP (n-C10:0ACP) + Malonyl-[acyl-carrier protein] -> 3-Oxododecanoyl-[acyl-carrier protein] + CO2 + Acyl carrier protein  (cytoplasm)
   Genes: G_CUI70872__46__1
   MetaNetX MNXR94955

52. 3-oxoacyl-[acyl-carrier-protein] reductase (n-C12:0), EC 2.3.1.86, 2.3.1.-, 2.3.1.85, 1.1.1.100
   H+ + NADPH + 3-Oxododecanoyl-[acyl-carrier protein] <-> NADP+ + (R)-3-Hydroxydodecanoyl-[acyl-carrier protein]  (cytoplasm)
   Genes: G_CUI70816__46__1
   KEGG R04964; MetaNetX MNXR94942

53. 3-hydroxyacyl-[acyl-carrier-protein] dehydratase (n-C12:0), EC 2.3.1.85, 4.2.1.58, 4.2.1.60, 2.3.1.86, 4.2.1.61, 4.2.1.59, 2.3.1.-
   (R)-3-Hydroxydodecanoyl-[acyl-carrier protein] -> H2O + Trans-Dodec-2-enoyl-[acyl-carrier protein]  (cytoplasm)
   Genes: G_CUI48007__46__1
   KEGG R04965; MetaNetX MNXR94877

54. Enoyl-[acyl-carrier-protein] reductase (NADPH) (n-C12:0), EC 2.3.1.86
   H+ + Trans-Dodec-2-enoyl-[acyl-carrier protein] + NADPH -> NADP+ + Dodecanoyl-ACP (n-C12:0ACP)  (cytoplasm)
   Genes: G_CUI98960__46__1
   MetaNetX MNXR97848

55. 3-oxoacyl-[acyl-carrier-protein] synthase (n-C14:0), EC 2.3.1.86
   H+ + Dodecanoyl-ACP (n-C12:0ACP) + Malonyl-[acyl-carrier protein] -> 3-Oxotetradecanoyl-[acyl-carrier protein] + CO2 + Acyl carrier protein  (cytoplasm)
   Genes: G_CUI70872__46__1
   MetaNetX MNXR94957

56. 3-oxoacyl-[acyl-carrier-protein] reductase (n-C14:0), EC 2.3.1.86, 2.3.1.-, 2.3.1.85, 1.1.1.100
   H+ + NADPH + 3-Oxotetradecanoyl-[acyl-carrier protein] <-> NADP+ + (R)-3-Hydroxytetradecanoyl-[acyl-carrier protein]  (cytoplasm)
   Genes: G_CUI70816__46__1
   KEGG R04566; MetaNetX MNXR94944

57. 3-hydroxyacyl-[acyl-carrier-protein] dehydratase (n-C14:0), EC 2.3.1.85, 2.3.1.86, 4.2.1.61, 4.2.1.59, 2.3.1.-
   (R)-3-Hydroxytetradecanoyl-[acyl-carrier protein] -> H2O + Trans-Tetradec-2-enoyl-[acyl-carrier protein]  (cytoplasm)
   Genes: G_CUJ73263__46__1 or G_CUI48007__46__1
   KEGG R04568; MetaNetX MNXR94879

58. Enoyl-[acyl-carrier-protein] reductase (NADH) (n-C14:0), EC 2.3.1.-
   H+ + Trans-Tetradec-2-enoyl-[acyl-carrier protein] + NADH -> NAD+ + Myristoyl-ACP (n-C14:0ACP)  (cytoplasm)
   Genes: G_CUI98960__46__1
   MetaNetX MNXR97851

59. Enoyl-[acyl-carrier-protein] reductase (NADPH) (n-C14:0), EC 2.3.1.86
   H+ + Trans-Tetradec-2-enoyl-[acyl-carrier protein] + NADPH -> NADP+ + Myristoyl-ACP (n-C14:0ACP)  (cytoplasm)
   Genes: G_CUI98960__46__1
   MetaNetX MNXR97852

60. Acyl-[acyl-carrier-protein] synthetase  (n-C8:0), EC 6.2.1.
   Octanoate (n-C8:0) + ATP + Acyl carrier protein -> Diphosphate + Octanoyl-ACP (n-C8:0ACP) + AMP  (cytoplasm)
   Genes: G_CUI70850__46__1 and G_CUJ79012__46__1
   MetaNetX MNXR95148

61. 3-oxoacyl-[acyl-carrier-protein] synthase (n-C10:0), EC 2.3.1.86
   H+ + Octanoyl-ACP (n-C8:0ACP) + Malonyl-[acyl-carrier protein] -> 3-Oxodecanoyl-[acyl-carrier protein] + CO2 + Acyl carrier protein  (cytoplasm)
   Genes: G_CUI70872__46__1
   MetaNetX MNXR94954

62. 3-oxoacyl-[acyl-carrier-protein] reductase (n-C10:0), EC 2.3.1.86, 2.3.1.-, 2.3.1.85, 1.1.1.100
   H+ + 3-Oxodecanoyl-[acyl-carrier protein] + NADPH <-> NADP+ + (R)-3-Hydroxydecanoyl-[acyl-carrier protein]  (cytoplasm)
   Genes: G_CUI70816__46__1 or G_CUJ73251__46__1
   KEGG R04534; MetaNetX MNXR94941

63. 3-hydroxyacyl-[acyl-carrier-protein] dehydratase (n-C10:0), EC 2.3.1.85, 4.2.1.58, 4.2.1.60, 2.3.1.86, 4.2.1.61, 4.2.1.59, 2.3.1.-
   (R)-3-Hydroxydecanoyl-[acyl-carrier protein] -> Trans-Dec-2-enoyl-[acyl-carrier protein] + H2O  (cytoplasm)
   Genes: G_CUJ73263__46__1 or G_CUI48007__46__1
   KEGG R04535; MetaNetX MNXR94876

64. Enoyl-[acyl-carrier-protein] reductase (NADPH) (n-C10:0), EC 2.3.1.86
   H+ + Trans-Dec-2-enoyl-[acyl-carrier protein] + NADPH -> NADP+ + Decanoyl-ACP (n-C10:0ACP)  (cytoplasm)
   Genes: G_CUI98960__46__1
   MetaNetX MNXR97846

65. Enoyl-[acyl-carrier-protein] reductase (NADH) (n-C10:0), EC 2.3.1.-
   H+ + Trans-Dec-2-enoyl-[acyl-carrier protein] + NADH -> NAD+ + Decanoyl-ACP (n-C10:0ACP)  (cytoplasm)
   Genes: G_CUI98960__46__1
   MetaNetX MNXR97845

66. Acyl-[acyl-carrier-protein] synthetase  (n-C18:0), EC 6.2.1.20
   Octadecanoate (n-C18:0) + ATP + Acyl carrier protein -> Diphosphate + Octadecanoyl-ACP (n-C18:0ACP) + AMP  (cytoplasm)
   Genes: G_CUI70850__46__1
   MetaNetX MNXR95145

67. Acyl-[acyl-carrier-protein] synthetase  (n-C12:0), EC 6.2.1.
   ATP + Dodecanoate (n-C12:0) + Acyl carrier protein -> Diphosphate + Dodecanoyl-ACP (n-C12:0ACP) + AMP  (cytoplasm)
   Genes: G_CUI70850__46__1
   MetaNetX MNXR95146

68. Enoyl-[acyl-carrier-protein] reductase (NADH) (n-C12:0), EC 2.3.1.-
   H+ + Trans-Dodec-2-enoyl-[acyl-carrier protein] + NADH -> NAD+ + Dodecanoyl-ACP (n-C12:0ACP)  (cytoplasm)
   Genes: G_CUI98960__46__1
   MetaNetX MNXR97847

69. Enoyl-[acyl-carrier-protein] reductase (NADPH) (n-C16:1), EC 1.3.1.10
   H+ + Trans-3-cis-9-palmitoleoyl-[acyl-carrier protein] + NADPH -> Cis-hexadec-9-enoyl-[acyl-carrier protein] (n-C16:1) + NADP+  (cytoplasm)
   Genes: G_CUI98960__46__1
   MetaNetX MNXR97858

70. Fatty-acid-CoA ligase (octadecanoate transport via vectoral Co-A coupling)
   H+ [periplasm] + ATP [cytoplasm] + Octadecanoate (n-C18:0) [periplasm] + CoA [cytoplasm] -> H+ [cytoplasm] + Diphosphate [cytoplasm] + Stearoyl-CoA (n-C18:0CoA) [cytoplasm] + AMP [cytoplasm]
   Genes: G_CUJ77602__46__1 or G_CUI54148__46__1 or G_CUI57630__46__1 or G_CUJ63317__46__1 or G_CUJ63541__46__1 or G_CUI32935__46__1 or G_CUI36867__46__1 or G_CUJ08288__46__1 or G_CUJ19440__46__1 or G_CUJ30891__46__1 or G_CUJ70931__46__1 or G_CUJ69935__46__1 or G_CUJ78228__46__1 or G_CUJ78228__46__1 or G_CUJ01250__46__1 or G_CUJ47916__46__1 or G_CUJ58326__46__1
   Rhea 51723, 51720; MetaNetX MNXR99167

71. Fatty-acid-CoA thioesterase (octadecanoate), EC 3.1.2.2
   H2O + Stearoyl-CoA (n-C18:0CoA) -> H+ + Octadecanoate (n-C18:0) + CoA  (cytoplasm)
   Genes: G_CUJ77894__46__1
   Rhea 30142, 30140; KEGG R08174; MetaNetX MNXR99133

72. Undecaprenyl-diphosphatase
   Undecaprenyl diphosphate + H2O -> H+ + Phosphate + Undecaprenyl phosphate  (cytoplasm)
   Genes: G_CUI96043__46__1 or G_CUJ75437__46__1
   Rhea 17069, 17070; MetaNetX MNXR105042

73. Undecaprenyl-diphosphatase (periplasm)
   Undecaprenyl diphosphate + H2O -> H+ + Undecaprenyl phosphate + Phosphate  (periplasm)
   Genes: G_CUI96043__46__1 or G_CUJ75437__46__1
   Rhea 17069, 17070; MetaNetX MNXR105042

74. Fatty-acid-CoA ligase (octanoate transport via vectoral Co-A coupling)
   H+ [periplasm] + ATP [cytoplasm] + Octanoate (n-C8:0) [periplasm] + CoA [cytoplasm] -> H+ [cytoplasm] + Octanoyl-CoA (n-C8:0CoA) [cytoplasm] + Diphosphate [cytoplasm] + AMP [cytoplasm]
   Genes: G_CUJ01250__46__1 or G_CUJ69935__46__1
   Rhea 51824, 51825; MetaNetX MNXR99206

75. Fatty-acid-CoA ligase (hexanoate transport via vectoral Co-A coupling)
   H+ [periplasm] + ATP [cytoplasm] + Hexanoate (n-C6:0) [periplasm] + CoA [cytoplasm] -> H+ [cytoplasm] + Diphosphate [cytoplasm] + Hexanoyl-CoA (n-C6:0CoA) [cytoplasm] + AMP [cytoplasm]
   Genes: G_CUJ01250__46__1 or G_CUJ69935__46__1
   MetaNetX MNXR99204

76. Fatty-acid-CoA ligase (decanoate transport via vectoral Co-A coupling)
   H+ [periplasm] + ATP [cytoplasm] + CoA [cytoplasm] + Decanoate (n-C10:0) [periplasm] -> H+ [cytoplasm] + Diphosphate [cytoplasm] + Decanoyl-CoA (n-C10:0CoA) [cytoplasm] + AMP [cytoplasm]
   Genes: G_CUJ01250__46__1 or G_CUJ69935__46__1
   MetaNetX MNXR99142

77. Fatty-acid-CoA thioesterase (decanoate), EC 3.1.2.2
   H2O + Decanoyl-CoA (n-C10:0CoA) -> Decanoate (n-C10:0) + H+ + CoA  (cytoplasm)
   Genes: G_CUI44087__46__1
   MetaNetX MNXR99127

78. Fatty-acid-CoA ligase (dodecanoate transport via vectoral Co-A coupling)
   H+ [periplasm] + ATP [cytoplasm] + Dodecanoate (n-C12:0) [periplasm] + CoA [cytoplasm] -> H+ [cytoplasm] + Dodecanoyl-CoA (n-C12:0CoA) [cytoplasm] + Diphosphate [cytoplasm] + AMP [cytoplasm]
   Genes: G_CUJ01250__46__1 or G_CUJ69935__46__1
   MetaNetX MNXR99144

79. Fatty-acid-CoA thioesterase (dodecanoate), EC 3.1.2.2
   Dodecanoyl-CoA (n-C12:0CoA) + H2O -> H+ + Dodecanoate (n-C12:0) + CoA  (cytoplasm)
   MetaNetX MNXR99128

80. D-alanine-D-alanine ligase (reversible), EC 6.3.2.4
   ATP + 2 D-Alanine <-> H+ + ADP + Phosphate + D-Alanyl-D-alanine  (cytoplasm)
   Genes: G_CUJ77478__46__1
   Rhea 11226, 11224; KEGG R01150; MetaNetX MNXR95678

81. Fatty-acid-CoA ligase (octadecenoate transport via vectoral Co-A coupling)
   Octadecenoate (n-C18:1) [periplasm] + H+ [periplasm] + ATP [cytoplasm] + CoA [cytoplasm] -> H+ [cytoplasm] + Octadecenoyl-CoA (n-C18:1CoA) [cytoplasm] + Diphosphate [cytoplasm] + AMP [cytoplasm]
   Genes: G_CUJ01250__46__1 or G_CUJ69935__46__1
   MetaNetX MNXR99173

82. Fatty-acid-CoA ligase (tetradecenoate transport via vectoral Co-A coupling)
   H+ [periplasm] + ATP [cytoplasm] + Tetradecenoate (n-C14:1) [periplasm] + CoA [cytoplasm] -> H+ [cytoplasm] + Tetradecenoyl-CoA (n-C14:1CoA) [cytoplasm] + Diphosphate [cytoplasm] + AMP [cytoplasm]
   Genes: G_CUJ01250__46__1 or G_CUJ69935__46__1
   MetaNetX MNXR99149

83. Fatty-acid-CoA ligase (hexadecenoate transport via vectoral Co-A coupling)
   H+ [periplasm] + ATP [cytoplasm] + CoA [cytoplasm] + Hexadecenoate (n-C16:1) [periplasm] -> H+ [cytoplasm] + Hexadecenoyl-CoA (n-C16:1CoA) [cytoplasm] + Diphosphate [cytoplasm] + AMP [cytoplasm]
   Genes: G_CUJ01250__46__1 or G_CUJ69935__46__1
   MetaNetX MNXR99158

84. Fatty-acid-CoA thioesterase (hexadecenoate)
   Hexadecenoyl-CoA (n-C16:1CoA) + H2O -> H+ + Hexadecenoate (n-C16:1) + CoA  (cytoplasm)
   Genes: G_CUJ66271__46__1
   MetaNetX MNXR99132

85. 3-oxoacyl-[acyl-carrier-protein] synthase (n-C12:1), EC 2.3.1.41
   H+ + Malonyl-[acyl-carrier protein] + Cis-dec-3-enoyl-[acyl-carrier protein] (n-C10:1) -> 3-oxo-cis-dodec-5-enoyl-[acyl-carrier protein] + CO2 + Acyl carrier protein  (cytoplasm)
   Genes: G_CUJ73235__46__1 or G_CUJ73273__46__1 or G_CUJ55891__46__1
   MetaNetX MNXR94956

86. 3-oxoacyl-[acyl-carrier-protein] reductase (n-C12:1), EC 1.1.1.100
   3-oxo-cis-dodec-5-enoyl-[acyl-carrier protein] + H+ + NADPH -> NADP+ + (R)-3-hydroxy-cis-dodec-5-enoyl-[acyl-carrier protein]  (cytoplasm)
   Genes: G_CUI70816__46__1 or G_CUJ73251__46__1
   MetaNetX MNXR94943

87. 3-hydroxyacyl-[acyl-carrier-protein] dehydratase (n-C12:1), EC 4.2.1.61
   (R)-3-hydroxy-cis-dodec-5-enoyl-[acyl-carrier protein] -> Trans-3-cis-5-dodecenoyl-[acyl-carrier protein] + H2O  (cytoplasm)
   Genes: G_CUI48007__46__1
   MetaNetX MNXR94878

88. Enoyl-[acyl-carrier-protein] reductase (NADPH) (n-C12:1), EC 1.3.1.10
   H+ + Trans-3-cis-5-dodecenoyl-[acyl-carrier protein] + NADPH -> NADP+ + Cis-dodec-5-enoyl-[acyl-carrier protein] (n-C12:1)  (cytoplasm)
   Genes: G_CUI98960__46__1
   MetaNetX MNXR97850

89. 3-oxoacyl-[acyl-carrier-protein] synthase (n-C14:1), EC 2.3.1.41
   H+ + Cis-dodec-5-enoyl-[acyl-carrier protein] (n-C12:1) + Malonyl-[acyl-carrier protein] -> CO2 + 3-oxo-cis-myristol-7-eoyl-[acyl-carrier protein] + Acyl carrier protein  (cytoplasm)
   Genes: G_CUJ73235__46__1 or G_CUJ73273__46__1 or G_CUJ55891__46__1
   MetaNetX MNXR94958

90. 3-oxoacyl-[acyl-carrier-protein] reductase (n-C14:1), EC 1.1.1.100
   H+ + NADPH + 3-oxo-cis-myristol-7-eoyl-[acyl-carrier protein] -> NADP+ + (R)-3-hydroxy-cis-myristol-7-eoyl-[acyl-carrier protein]  (cytoplasm)
   Genes: G_CUI70816__46__1 or G_CUJ73251__46__1
   MetaNetX MNXR94945

91. 3-hydroxyacyl-[acyl-carrier-protein] dehydratase (n-C14:1), EC 4.2.1.61
   (R)-3-hydroxy-cis-myristol-7-eoyl-[acyl-carrier protein] -> Trans-3-cis-7-myristoleoyl-[acyl-carrier protein] + H2O  (cytoplasm)
   Genes: G_CUI48007__46__1
   MetaNetX MNXR94880

92. Enoyl-[acyl-carrier-protein] reductase (NADPH) (n-C14:1), EC 1.3.1.10
   H+ + Trans-3-cis-7-myristoleoyl-[acyl-carrier protein] + NADPH -> Cis-tetradec-7-enoyl-[acyl-carrier protein] (n-C14:1) + NADP+  (cytoplasm)
   Genes: G_CUI98960__46__1
   MetaNetX MNXR97854

93. Enoyl-[acyl-carrier-protein] reductase (NADH) (n-C14:1), EC 1.3.1.9
   H+ + Trans-3-cis-7-myristoleoyl-[acyl-carrier protein] + NADH -> NAD+ + Cis-tetradec-7-enoyl-[acyl-carrier protein] (n-C14:1)  (cytoplasm)
   Genes: G_CUJ51000__46__1 or G_CUI43915__46__1 or G_CUI98960__46__1
   MetaNetX MNXR97853

94. Enoyl-[acyl-carrier-protein] reductase (NADH) (n-C12:1), EC 1.3.1.9
   H+ + Trans-3-cis-5-dodecenoyl-[acyl-carrier protein] + NADH -> NAD+ + Cis-dodec-5-enoyl-[acyl-carrier protein] (n-C12:1)  (cytoplasm)
   Genes: G_CUJ51000__46__1 or G_CUI43915__46__1 or G_CUI98960__46__1
   MetaNetX MNXR97849

95. 3-oxoacyl-[acyl-carrier-protein] reductase (n-C4:0), EC 1.1.1.100
   H+ + Acetoacetyl-ACP + NADPH <-> NADP+ + (3R)-3-Hydroxyacyl-[acyl-carrier protein]  (cytoplasm)
   Genes: G_CUI70816__46__1 or G_CUJ73251__46__1
   MetaNetX MNXR94950

96. 3-hydroxyacyl-[acyl-carrier-protein] dehydratase (n-C4:0), EC 4.2.1.58
   (3R)-3-Hydroxyacyl-[acyl-carrier protein] -> H2O + But-2-enoyl-[acyl-carrier protein]  (cytoplasm)
   Genes: G_CUI48007__46__1
   MetaNetX MNXR94885

97. Enoyl-[acyl-carrier-protein] reductase (NADPH) (n-C4:0), EC 2.3.1.86
   H+ + NADPH + But-2-enoyl-[acyl-carrier protein] -> Butyryl-ACP (n-C4:0ACP) + NADP+  (cytoplasm)
   Genes: G_CUI98960__46__1
   MetaNetX MNXR97864

98. 3-oxoacyl-[acyl-carrier-protein] synthase (n-C6:0), EC 2.3.1.86
   H+ + Butyryl-ACP (n-C4:0ACP) + Malonyl-[acyl-carrier protein] -> 3-Oxohexanoyl-[acyl-carrier protein] + CO2 + Acyl carrier protein  (cytoplasm)
   Genes: G_CUI70872__46__1
   MetaNetX MNXR94963

99. 3-oxoacyl-[acyl-carrier-protein] reductase (n-C6:0), EC 2.3.1.86, 2.3.1.-, 2.3.1.85, 1.1.1.100
   3-Oxohexanoyl-[acyl-carrier protein] + H+ + NADPH <-> NADP+ + (R)-3-Hydroxyhexanoyl-[acyl-carrier protein]  (cytoplasm)
   Genes: G_CUI70816__46__1 or G_CUJ73251__46__1
   KEGG R04953; MetaNetX MNXR94952

100. 3-hydroxyacyl-[acyl-carrier-protein] dehydratase (n-C6:0), EC 2.3.1.85, 4.2.1.58, 2.3.1.86, 4.2.1.59, 2.3.1.-
   (R)-3-Hydroxyhexanoyl-[acyl-carrier protein] -> Trans-Hex-2-enoyl-[acyl-carrier protein] + H2O  (cytoplasm)
   Genes: G_CUJ73263__46__1 or G_CUI48007__46__1
   KEGG R04954; MetaNetX MNXR94887

101. Enoyl-[acyl-carrier-protein] reductase (NADPH) (n-C6:0), EC 2.3.1.86
   H+ + Trans-Hex-2-enoyl-[acyl-carrier protein] + NADPH -> Hexanoyl-ACP (n-C6:0ACP) + NADP+  (cytoplasm)
   Genes: G_CUI98960__46__1
   MetaNetX MNXR97866

102. 3-oxoacyl-[acyl-carrier-protein] synthase (n-C8:0), EC 2.3.1.86
   H+ + Hexanoyl-ACP (n-C6:0ACP) + Malonyl-[acyl-carrier protein] -> CO2 + 3-Oxooctanoyl-[acyl-carrier protein] + Acyl carrier protein  (cytoplasm)
   Genes: G_CUI70872__46__1
   MetaNetX MNXR94964

103. 3-oxoacyl-[acyl-carrier-protein] reductase (n-C8:0), EC 2.3.1.86, 2.3.1.-, 2.3.1.85, 1.1.1.100
   H+ + NADPH + 3-Oxooctanoyl-[acyl-carrier protein] <-> (R)-3-Hydroxyoctanoyl-[acyl-carrier protein] + NADP+  (cytoplasm)
   Genes: G_CUI70816__46__1 or G_CUJ73251__46__1
   KEGG R04536; MetaNetX MNXR94953

104. 3-hydroxyacyl-[acyl-carrier-protein] dehydratase (n-C8:0), EC 2.3.1.85, 4.2.1.58, 2.3.1.86, 4.2.1.61, 4.2.1.59, 2.3.1.-
   (R)-3-Hydroxyoctanoyl-[acyl-carrier protein] -> Trans-Oct-2-enoyl-[acyl-carrier protein] + H2O  (cytoplasm)
   Genes: G_CUI48007__46__1
   KEGG R04537; MetaNetX MNXR94888

105. Enoyl-[acyl-carrier-protein] reductase (NADPH) (n-C8:0), EC 2.3.1.86
   H+ + Trans-Oct-2-enoyl-[acyl-carrier protein] + NADPH -> NADP+ + Octanoyl-ACP (n-C8:0ACP)  (cytoplasm)
   Genes: G_CUI98960__46__1
   MetaNetX MNXR97868

106. Enoyl-[acyl-carrier-protein] reductase (NADH) (n-C8:0), EC 2.3.1.-
   H+ + Trans-Oct-2-enoyl-[acyl-carrier protein] + NADH -> NAD+ + Octanoyl-ACP (n-C8:0ACP)  (cytoplasm)
   Genes: G_CUI98960__46__1
   MetaNetX MNXR97867

107. Enoyl-[acyl-carrier-protein] reductase (NADH) (n-C6:0), EC 2.3.1.-
   H+ + Trans-Hex-2-enoyl-[acyl-carrier protein] + NADH -> Hexanoyl-ACP (n-C6:0ACP) + NAD+  (cytoplasm)
   Genes: G_CUI98960__46__1
   MetaNetX MNXR97865

108. Enoyl-[acyl-carrier-protein] reductase (NADH) (n-C4:0), EC 2.3.1.-
   H+ + But-2-enoyl-[acyl-carrier protein] + NADH -> NAD+ + Butyryl-ACP (n-C4:0ACP)  (cytoplasm)
   Genes: G_CUI98960__46__1
   MetaNetX MNXR97863

109. ?-D-xyloside xylohydrolase
   Isoprimeverose + H2O -> D-Glucose + D-Xylose  (cytoplasm)
   Genes: G_CUJ77614__46__1

110. Glucose-1-phosphate thymidylyltransferase, EC 2.7.7.24
   H+ + DTTP + D-Glucose 1-phosphate -> Diphosphate + DTDPglucose  (cytoplasm)
   Genes: G_CUJ77766__46__1
   Rhea 15226, 15227; KEGG R02328; MetaNetX MNXR99846

111. DTDP-4-dehydrorhamnose reductase, EC 1.1.1.133
   H+ + NADPH + DTDP-4-dehydro-6-deoxy-L-mannose -> NADP+ + DTDP-L-rhamnose  (cytoplasm)
   Genes: G_CUJ72457__46__1
   Rhea 21796, 21797; KEGG R02777; MetaNetX MNXR104760

112. Glutamine-fructose-6-phosphate transaminase, EC 2.6.1.16
   L-Glutamine + D-Fructose 6-phosphate -> L-Glutamate + D-Glucosamine 6-phosphate  (cytoplasm)
   Genes: G_CUJ36665__46__1
   MetaNetX MNXR100107

113. Glutamate racemase, EC 5.1.1.3
   D-Glutamate <-> L-Glutamate  (cytoplasm)
   Genes: G_CUI96783__46__1
   Rhea 12813, 12814; KEGG R00260; MetaNetX MNXR100288